Pathway: Microbial metabolism in diverse environments - Metallosphaera sedula MJ1HA (part 1 of 2)
KEGG pathway memj01120
Organism: Metallosphaera sedula MJ1HA (Prokaryotes > Archaea > Thermoproteota > Metallosphaera)
The steps and any description are KEGG's general ones. This genome's genes are matched to them by orthology.
Class: Pathway map

Hydroxypropionate-hydroxybutylate cycle (module M00375, complete in this genome):
1. Acetyl-CoA <=> Malonyl-CoA. ATP + Acetyl-CoA + HCO3- <=> ADP + Orthophosphate + Malonyl-CoA (R00742, EC 6.4.1.2). Catalysed by acetyl-CoA/propionyl-CoA carboxylase: MJ1HA_0226; acetyl-CoA/propionyl-CoA carboxylase: MJ1HA_1587; biotin carboxyl carrier protein: MJ1HA_0227.
2. Malonyl-CoA <=> 3-Oxopropanoate. 3-Oxopropanoate + CoA + NADP+ <=> Malonyl-CoA + NADPH + H+ (R00740, EC 1.2.1.75). Catalysed by malonyl-CoA/succinyl-CoA reductase (NADPH): MJ1HA_0819.
3. 3-Oxopropanoate <=> 3-Hydroxypropanoate. 3-Hydroxypropanoate + NADP+ <=> 3-Oxopropanoate + NADPH + H+ (R09289, EC 1.1.1.298). Catalysed by 3-hydroxypropionate dehydrogenase (NADP+): MJ1HA_2261.
4. 3-Hydroxypropanoate <=> 3-Hydroxypropionyl-CoA. 3-Hydroxypropionyl-CoA + Diphosphate + AMP <=> 3-Hydroxypropanoate + CoA + ATP (R09286, EC 6.2.1.36). Catalysed by 3-hydroxypropionyl-coenzyme A synthetase: MJ1HA_1669.
5. 3-Hydroxypropionyl-CoA <=> Propenoyl-CoA. 3-Hydroxypropionyl-CoA <=> Propenoyl-CoA + H2O (R03045, EC 4.2.1.116, 4.2.1.17). Catalysed by enoyl-CoA hydratase: MJ1HA_0478; 3-hydroxypropionyl-coenzyme A dehydratase: MJ1HA_2269.
6. Propenoyl-CoA <=> Propanoyl-CoA. Propanoyl-CoA + NADP+ <=> Propenoyl-CoA + NADPH + H+ (R00919, EC 1.3.1.84). Catalysed by acryloyl-coenzyme A reductase: MJ1HA_1639.
7. Propanoyl-CoA <=> (S)-Methylmalonyl-CoA. ATP + Propanoyl-CoA + HCO3- <=> ADP + Orthophosphate + (S)-Methylmalonyl-CoA (R01859, EC 6.4.1.3). Catalysed by acetyl-CoA/propionyl-CoA carboxylase: MJ1HA_0226; acetyl-CoA/propionyl-CoA carboxylase: MJ1HA_1587; biotin carboxyl carrier protein: MJ1HA_0227.
8. (S)-Methylmalonyl-CoA <=> (R)-Methylmalonyl-CoA. (R)-Methylmalonyl-CoA <=> (S)-Methylmalonyl-CoA (R02765, EC 5.1.99.1). Catalysed by methylmalonyl-CoA/ethylmalonyl-CoA epimerase: MJ1HA_0749.
9. (R)-Methylmalonyl-CoA <=> Succinyl-CoA (R00833, EC 5.4.99.2). Catalysed by methylmalonyl-CoA mutase, N-terminal domain: MJ1HA_0748; methylmalonyl-CoA mutase, C-terminal domain: MJ1HA_2325.
10. Succinyl-CoA <=> Succinate semialdehyde. Succinyl-CoA + NADPH + H+ <=> Succinate semialdehyde + NADP+ + CoA (R09280, EC 1.2.1.76). Catalysed by malonyl-CoA/succinyl-CoA reductase (NADPH): MJ1HA_0819; succinyl-CoA reductase: MJ1HA_1248, MJ1HA_2026.
11. Succinate semialdehyde <=> 4-Hydroxybutanoic acid. 4-Hydroxybutanoic acid + NADP+ <=> Succinate semialdehyde + H+ + NADPH (R09281, EC 1.1.1.-). Catalysed by succinate semialdehyde reductase (NADPH): MJ1HA_1637.
12. 4-Hydroxybutanoic acid <=> 4-Hydroxybutyryl-CoA. 4-Hydroxybutanoic acid + ATP + CoA <=> 4-Hydroxybutyryl-CoA + AMP + Diphosphate (R09279, EC 6.2.1.40). Catalysed by 4-hydroxybutyrate---CoA ligase (AMP-forming): MJ1HA_0500; 4-hydroxybutyrate---CoA ligase (AMP-forming): MJ1HA_1635; 4-hydroxybutyrate---CoA ligase (AMP-forming): MJ1HA_0488.
13. 4-Hydroxybutyryl-CoA <=> Crotonoyl-CoA. 4-Hydroxybutyryl-CoA <=> Crotonoyl-CoA + H2O (R10782, EC 4.2.1.120). Catalysed by 4-hydroxybutyryl-CoA dehydratase / vinylacetyl-CoA-Delta-isomerase: MJ1HA_1382, MJ1HA_1530.
14. Crotonoyl-CoA <=> (S)-3-Hydroxybutanoyl-CoA. (S)-3-Hydroxybutanoyl-CoA <=> Crotonoyl-CoA + H2O (R03026, EC 4.2.1.17). Catalysed by enoyl-CoA hydratase: MJ1HA_0478; enoyl-CoA hydratase / 3-hydroxyacyl-CoA dehydrogenase: MJ1HA_0493, MJ1HA_1636.
15. (S)-3-Hydroxybutanoyl-CoA <=> Acetoacetyl-CoA. (S)-3-Hydroxybutanoyl-CoA + NAD+ <=> Acetoacetyl-CoA + NADH + H+ (R01975, EC 1.1.1.35). Catalysed by enoyl-CoA hydratase / 3-hydroxyacyl-CoA dehydrogenase: MJ1HA_0493, MJ1HA_1636.
16. Acetoacetyl-CoA <=> Acetyl-CoA. 2 Acetyl-CoA <=> CoA + Acetoacetyl-CoA (R00238, EC 2.3.1.9). Catalysed by acetyl-CoA C-acetyltransferase: MJ1HA_0357, MJ1HA_0358, MJ1HA_0480, MJ1HA_0490, MJ1HA_0766, MJ1HA_1495, MJ1HA_1874.

Dicarboxylate-hydroxybutyrate cycle (module M00374, complete in this genome):
1. Acetyl-CoA <=> Pyruvate. 2 Reduced ferredoxin + Acetyl-CoA + CO2 + 2 H+ <=> 2 Oxidized ferredoxin + Pyruvate + CoA (R01196, EC 1.2.7.1, 1.2.7.11). Catalysed by pyruvate ferredoxin oxidoreductase alpha subunit: MJ1HA_0397, MJ1HA_0613, MJ1HA_1359; pyruvate ferredoxin oxidoreductase beta subunit: MJ1HA_0398, MJ1HA_0614, MJ1HA_1358; pyruvate ferredoxin oxidoreductase delta subunit: MJ1HA_0396, MJ1HA_0612, MJ1HA_1360; pyruvate ferredoxin oxidoreductase gamma subunit: MJ1HA_0395, MJ1HA_0611; 2-oxoglutarate/2-oxoacid ferredoxin oxidoreductase subunit alpha: MJ1HA_0631; 2-oxoglutarate/2-oxoacid ferredoxin oxidoreductase subunit beta: MJ1HA_0630.
2. Pyruvate <=> Phosphoenolpyruvate. ATP + Pyruvate + H2O <=> AMP + Phosphoenolpyruvate + Orthophosphate (R00199, EC 2.7.9.2). Catalysed by pyruvate, water dikinase: MJ1HA_1928.
3. Phosphoenolpyruvate <=> Oxaloacetate. Orthophosphate + Oxaloacetate <=> H2O + Phosphoenolpyruvate + CO2 (R00345, EC 4.1.1.31). Catalysed by phosphoenolpyruvate carboxylase: MJ1HA_0870.
4. Oxaloacetate <=> (S)-Malate. (S)-Malate + NAD+ <=> Oxaloacetate + NADH + H+ (R00342, EC 1.1.1.37). Catalysed by malate dehydrogenase: MJ1HA_0551.
5. (S)-Malate <=> Fumarate. (S)-Malate <=> Fumarate + H2O (R01082, EC 4.2.1.2). Catalysed by fumarate hydratase subunit alpha: MJ1HA_1245; fumarate hydratase subunit beta: MJ1HA_1244; fumarate hydratase, class II: MJ1HA_1675.
6. Fumarate <=> Succinate. Quinone + Succinate <=> Hydroquinone + Fumarate (R02164, EC 1.3.5.1). Catalysed by succinate dehydrogenase flavoprotein subunit: MJ1HA_0787, MJ1HA_1243; succinate dehydrogenase iron-sulfur subunit: MJ1HA_0786, MJ1HA_1240; succinate dehydrogenase cytochrome b subunit: MJ1HA_0785, MJ1HA_1242; succinate dehydrogenase membrane anchor subunit: MJ1HA_1241; succinate dehydrogenase subunit D: MJ1HA_0784.
7. Succinate <=> Succinyl-CoA. ATP + Succinate + CoA <=> ADP + Orthophosphate + Succinyl-CoA (R00405, EC 6.2.1.5). Catalysed by succinyl-CoA synthetase alpha subunit: MJ1HA_1799; succinyl-CoA synthetase beta subunit: MJ1HA_1800.
8. Succinyl-CoA <=> Succinate semialdehyde. Reaction R09280 (MJ1HA_0819, MJ1HA_1248, MJ1HA_2026), as in step 10 of module M00375.
9. Succinate semialdehyde <=> 4-Hydroxybutanoic acid. Reaction R09281 (MJ1HA_1637), as in step 11 of module M00375.
10. 4-Hydroxybutanoic acid <=> 4-Hydroxybutyryl-CoA. Reaction R09279 (MJ1HA_0500, MJ1HA_1635, MJ1HA_0488), as in step 12 of module M00375.
11. 4-Hydroxybutyryl-CoA <=> Crotonoyl-CoA. Reaction R10782 (MJ1HA_1382, MJ1HA_1530), as in step 13 of module M00375.
12. Crotonoyl-CoA <=> (S)-3-Hydroxybutanoyl-CoA. Reaction R03026 (MJ1HA_0478, MJ1HA_0493, MJ1HA_1636), as in step 14 of module M00375.
13. (S)-3-Hydroxybutanoyl-CoA <=> Acetoacetyl-CoA. Reaction R01975 (MJ1HA_0493, MJ1HA_1636), as in step 15 of module M00375.
14. Acetoacetyl-CoA <=> Acetyl-CoA. Reaction R00238 (MJ1HA_0357, MJ1HA_0358, MJ1HA_0480, MJ1HA_0490, MJ1HA_0766, MJ1HA_1495, MJ1HA_1874), as in step 16 of module M00375.

Non-phosphorylative Entner-Doudoroff pathway, gluconate/galactonate => glycerate (module M00309, complete in this genome):
1. D-Gluconic acid <=> 2-Dehydro-3-deoxy-D-gluconate. D-Gluconic acid <=> 2-Dehydro-3-deoxy-D-gluconate + H2O (R01538, EC 4.2.1.140). Catalysed by gluconate/galactonate dehydratase: MJ1HA_1511.
2. 2-Dehydro-3-deoxy-D-gluconate <=> D-Glyceraldehyde + Pyruvate (R08570, EC 4.1.2.55). Catalysed by 2-dehydro-3-deoxy-phosphogluconate/2-dehydro-3-deoxy-6-phosphogalactonate aldolase: MJ1HA_1503.
3. New starting compound: D-Galactonate <=> 2-Dehydro-3-deoxy-D-galactonate. D-Galactonate <=> 2-Dehydro-3-deoxy-D-galactonate + H2O (R03033, EC 4.2.1.140). Catalysed by gluconate/galactonate dehydratase: MJ1HA_1511.
4. 2-Dehydro-3-deoxy-D-galactonate <=> D-Glyceraldehyde + Pyruvate. 2-Dehydro-3-deoxy-D-galactonate <=> Pyruvate + D-Glyceraldehyde (R10616, EC 4.1.2.55). Catalysed by 2-dehydro-3-deoxy-phosphogluconate/2-dehydro-3-deoxy-6-phosphogalactonate aldolase: MJ1HA_1503.
5. D-Glyceraldehyde <=> D-Glycerate. D-Glyceraldehyde + H2O + Acceptor <=> D-Glycerate + Reduced acceptor (R10324, EC 1.2.99.8). Catalysed by glyceraldehyde dehydrogenase large subunit: MJ1HA_0386, MJ1HA_1409; glyceraldehyde dehydrogenase medium subunit: MJ1HA_0388; glyceraldehyde dehydrogenase small subunit: MJ1HA_0387, MJ1HA_1408.

Methylcitrate cycle (module M00982, complete in this genome):
1. Oxaloacetate + Propanoyl-CoA <=> 2-Methylcitrate. 2-Methylcitrate + CoA <=> Propanoyl-CoA + Oxaloacetate + H2O (R00931, EC 2.3.3.5). Catalysed by 2-methylcitrate synthase: MJ1HA_1738.
2. 2-Methylcitrate <=> 2-Methyl-trans-aconitate. Reaction R11263. No gene is listed for this step.
3. 2-Methyl-trans-aconitate <=> (Z)-But-2-ene-1,2,3-tricarboxylate. Reaction R11264. No gene is listed for this step.
  Alternative to steps 2-3: 2-Methylcitrate <=> (Z)-But-2-ene-1,2,3-tricarboxylate. 2-Methylcitrate <=> (Z)-But-2-ene-1,2,3-tricarboxylate + H2O (R04424, EC 4.2.1.79). Catalysed by 2-methylcitrate dehydratase: MJ1HA_0365.
4. (Z)-But-2-ene-1,2,3-tricarboxylate <=> (2S,3R)-3-Hydroxybutane-1,2,3-tricarboxylate. (2S,3R)-3-Hydroxybutane-1,2,3-tricarboxylate <=> (Z)-But-2-ene-1,2,3-tricarboxylate + H2O (R04425, EC 4.2.1.99). Catalysed by aconitate hydratase A / 2-methylisocitrate dehydratase: MJ1HA_1681.
5. (2S,3R)-3-Hydroxybutane-1,2,3-tricarboxylate <=> Succinate. (2S,3R)-3-Hydroxybutane-1,2,3-tricarboxylate <=> Pyruvate + Succinate (R00409, EC 4.1.3.30). Catalysed by methylisocitrate lyase: MJ1HA_0366.
6. Succinate <=> Fumarate. Reaction R02164 (MJ1HA_0787, MJ1HA_1243, MJ1HA_0786, MJ1HA_1240, MJ1HA_0785, MJ1HA_1242, MJ1HA_1241, MJ1HA_0784), as in step 6 of module M00374.
7. Fumarate <=> (S)-Malate. Reaction R01082 (MJ1HA_1245, MJ1HA_1244, MJ1HA_1675), as in step 5 of module M00374.
8. (S)-Malate <=> Oxaloacetate. Reaction R00342 (MJ1HA_0551), as in step 4 of module M00374.

Pentose phosphate pathway, archaea, fructose-6P => ribose-5P (module M00580, complete in this genome):
1. D-Fructose 6-phosphate <=> D-arabino-Hex-3-ulose 6-phosphate. D-arabino-Hex-3-ulose 6-phosphate <=> D-Fructose 6-phosphate (R05339, EC 5.3.1.27). Catalysed by 6-phospho-3-hexuloisomerase: MJ1HA_0322.
2. D-arabino-Hex-3-ulose 6-phosphate <=> D-Ribulose 5-phosphate. D-Ribulose 5-phosphate + Formaldehyde <=> D-arabino-Hex-3-ulose 6-phosphate (R05338, EC 4.1.2.43). Catalysed by 3-hexulose-6-phosphate synthase: MJ1HA_0312.
3. D-Ribulose 5-phosphate <=> D-Ribose 5-phosphate. D-Ribose 5-phosphate <=> D-Ribulose 5-phosphate (R01056, EC 5.3.1.6). Catalysed by ribose 5-phosphate isomerase A: MJ1HA_2616.

Sulfur oxidation, tetrathionate intermediate (S4I) pathway, thiosulfate => sulfur + sulfate + thiosulfate (module M00984, complete in this genome):
1. Thiosulfate <=> Tetrathionate. 2 Thiosulfate + Decylubiquinone <=> Tetrathionate + Decylubiquinol (R07177, EC 1.8.5.2). Catalysed by thiosulfate dehydrogenase (quinone) small subunit: MJ1HA_0458; thiosulfate dehydrogenase (quinone) large subunit: MJ1HA_0457.
2. Tetrathionate <=> Sulfur + Thiosulfate + Sulfate. Tetrathionate + H2O <=> Thiosulfate + Sulfur + Sulfate + H+ (R13400, EC 3.12.1.-). Catalysed by tetrathionate hydrolase: MJ1HA_0922.

Reductive citrate cycle (Arnon-Buchanan cycle) (module M00173, partly present):
1. Acetyl-CoA <=> Pyruvate. Reaction R01196 (MJ1HA_0397, MJ1HA_0613, MJ1HA_1359, MJ1HA_0398, MJ1HA_0614, MJ1HA_1358, MJ1HA_0396, MJ1HA_0612, MJ1HA_1360, MJ1HA_0395, MJ1HA_0611, MJ1HA_0631, MJ1HA_0630), as in step 1 of module M00374.
2. Pyruvate <=> Phosphoenolpyruvate. Reaction R00199 (MJ1HA_1928), as in step 2 of module M00374.
3. Phosphoenolpyruvate <=> Oxaloacetate. Reaction R00345 (MJ1HA_0870), as in step 3 of module M00374.
4. Oxaloacetate <=> (S)-Malate. Reaction R00342 (MJ1HA_0551), as in step 4 of module M00374.
5. (S)-Malate <=> Fumarate. Reaction R01082 (MJ1HA_1245, MJ1HA_1244, MJ1HA_1675), as in step 5 of module M00374.
6. Fumarate <=> Succinate. Reaction R02164 (MJ1HA_0787, MJ1HA_1243, MJ1HA_0786, MJ1HA_1240, MJ1HA_0785, MJ1HA_1242, MJ1HA_1241, MJ1HA_0784), as in step 6 of module M00374.
7. Succinate <=> Succinyl-CoA. Reaction R00405 (MJ1HA_1799, MJ1HA_1800), as in step 7 of module M00374.
8. Succinyl-CoA <=> 2-Oxoglutarate. 2 Reduced ferredoxin + Succinyl-CoA + CO2 + 2 H+ <=> 2 Oxidized ferredoxin + 2-Oxoglutarate + CoA (R01197, EC 1.2.7.11, 1.2.7.3). Catalysed by 2-oxoglutarate/2-oxoacid ferredoxin oxidoreductase subunit alpha: MJ1HA_0631; 2-oxoglutarate/2-oxoacid ferredoxin oxidoreductase subunit beta: MJ1HA_0630.
9. 2-Oxoglutarate <=> Isocitrate. Isocitrate + NADP+ <=> 2-Oxoglutarate + CO2 + NADPH + H+ (R00267, EC 1.1.1.42). Catalysed by isocitrate dehydrogenase: MJ1HA_0813.
10. Isocitrate <=> cis-Aconitate. Isocitrate <=> cis-Aconitate + H2O (R01900, EC 4.2.1.3). Catalysed by aconitate hydratase: MJ1HA_1681.
11. cis-Aconitate <=> Citrate. Citrate <=> cis-Aconitate + H2O (R01325, EC 4.2.1.3). Catalysed by aconitate hydratase: MJ1HA_1681.
12. Citrate <=> (3S)-Citryl-CoA. Reaction R01322. No gene is listed for this step.
13. (3S)-Citryl-CoA <=> Oxaloacetate + Acetyl-CoA. Reaction R00354. No gene is listed for this step.

Methylaspartate cycle (module M00740, partly present):
1. Oxaloacetate + Acetyl-CoA <=> Citrate. Citrate + CoA <=> Acetyl-CoA + H2O + Oxaloacetate (R00351, EC 2.3.3.1, 2.3.3.5). Catalysed by citrate synthase: MJ1HA_0368; 2-methylcitrate synthase: MJ1HA_1738.
2. Citrate <=> cis-Aconitate. Reaction R01325 (MJ1HA_1681), as in step 11 of module M00173.
3. cis-Aconitate <=> Isocitrate. Reaction R01900 (MJ1HA_1681), as in step 10 of module M00173.
4. Isocitrate <=> Oxalosuccinate. Isocitrate + NADP+ <=> Oxalosuccinate + NADPH + H+ (R01899, EC 1.1.1.42). Catalysed by isocitrate dehydrogenase: MJ1HA_0813.
5. Oxalosuccinate <=> 2-Oxoglutarate. Oxalosuccinate <=> 2-Oxoglutarate + CO2 (R00268, EC 1.1.1.42). Catalysed by isocitrate dehydrogenase: MJ1HA_0813.
6. 2-Oxoglutarate <=> L-Glutamate. L-Glutamate + NADP+ + H2O <=> 2-Oxoglutarate + Ammonia + NADPH + H+ (R00248, EC 1.4.1.3). Catalysed by glutamate dehydrogenase (NAD(P)+): MJ1HA_2345.
7. L-Glutamate <=> L-threo-3-Methylaspartate. Reaction R00262. No gene is listed for this step.
8. L-threo-3-Methylaspartate <=> Mesaconate. Reaction R03696. No gene is listed for this step.
9. Mesaconate <=> 2-Methylfumaryl-CoA. Reaction R10904. No gene is listed for this step.
10. 2-Methylfumaryl-CoA <=> L-erythro-3-Methylmalyl-CoA. L-erythro-3-Methylmalyl-CoA <=> 2-Methylfumaryl-CoA + H2O (R05076, EC 4.2.1.148). Catalysed by 2-methylfumaryl-CoA hydratase: MJ1HA_1378.
11. L-erythro-3-Methylmalyl-CoA <=> Glyoxylate. Reaction R00934. No gene is listed for this step.
12. Glyoxylate + Acetyl-CoA <=> L-Malyl-CoA. Reaction R00473. No gene is listed for this step.
13. L-Malyl-CoA <=> (S)-Malate. Reaction R10612. No gene is listed for this step.
14. (S)-Malate <=> Oxaloacetate. Reaction R00342 (MJ1HA_0551), as in step 4 of module M00374.

Formaldehyde assimilation, serine pathway (module M00346, partly present):
1. Glycine <=> L-Serine. 5,10-Methylenetetrahydrofolate + Glycine + H2O <=> Tetrahydrofolate + L-Serine (R00945, EC 2.1.2.1). Catalysed by glycine hydroxymethyltransferase: MJ1HA_1877.
2. L-Serine <=> Hydroxypyruvate. Reaction R00588. No gene is listed for this step.
3. Hydroxypyruvate <=> D-Glycerate. D-Glycerate + NAD+ <=> Hydroxypyruvate + NADH + H+ (R01388, EC 1.1.1.26). Catalysed by glyoxylate reductase: MJ1HA_0343.
4. D-Glycerate <=> 2-Phospho-D-glycerate. D-Glycerate + ATP <=> 2-Phospho-D-glycerate + ADP (R08572, EC 2.7.1.165). Catalysed by glycerate 2-kinase: MJ1HA_2281.
5. 2-Phospho-D-glycerate <=> Phosphoenolpyruvate. 2-Phospho-D-glycerate <=> Phosphoenolpyruvate + H2O (R00658, EC 4.2.1.11). Catalysed by enolase 1/2/3: MJ1HA_1900.
6. Phosphoenolpyruvate <=> Oxaloacetate. Reaction R00345 (MJ1HA_0870), as in step 3 of module M00374.
7. Oxaloacetate <=> (S)-Malate. Reaction R00342 (MJ1HA_0551), as in step 4 of module M00374.
8. (S)-Malate <=> L-Malyl-CoA. Reaction R01256. No gene is listed for this step.
9. L-Malyl-CoA <=> Glyoxylate. Reaction R00473. No gene is listed for this step.
10. Glyoxylate <=> Glycine. Reaction R00588. No gene is listed for this step.

Semi-phosphorylative Entner-Doudoroff pathway, gluconate => glycerate-3P (module M00308, partly present):
1. D-Gluconic acid <=> 2-Dehydro-3-deoxy-D-gluconate. Reaction R01538 (MJ1HA_1511), as in step 1 of module M00309.
2. 2-Dehydro-3-deoxy-D-gluconate <=> 2-Dehydro-3-deoxy-6-phospho-D-gluconate. ATP + 2-Dehydro-3-deoxy-D-gluconate <=> ADP + 2-Dehydro-3-deoxy-6-phospho-D-gluconate (R01541, EC 2.7.1.178). Catalysed by 2-dehydro-3-deoxyglucono/galactono-kinase: MJ1HA_1504.
3. 2-Dehydro-3-deoxy-6-phospho-D-gluconate <=> D-Glyceraldehyde 3-phosphate + Pyruvate (R05605, EC 4.1.2.55). Catalysed by 2-dehydro-3-deoxy-phosphogluconate/2-dehydro-3-deoxy-6-phosphogalactonate aldolase: MJ1HA_1503.
4. D-Glyceraldehyde 3-phosphate <=> 3-Phospho-D-glyceroyl phosphate. D-Glyceraldehyde 3-phosphate + Orthophosphate + NAD+ <=> 3-Phospho-D-glyceroyl phosphate + NADH + H+ (R01061, EC 1.2.1.59). Catalysed by glyceraldehyde-3-phosphate dehydrogenase (NAD(P)+) (phosphorylating): MJ1HA_1879. Alternatively: D-Glyceraldehyde 3-phosphate + Orthophosphate + NADP+ <=> 3-Phospho-D-glyceroyl phosphate + NADPH + H+ (R01063, EC 1.2.1.59). Catalysed by glyceraldehyde-3-phosphate dehydrogenase (NAD(P)+) (phosphorylating): MJ1HA_1879.
5. 3-Phospho-D-glyceroyl phosphate <=> 3-Phospho-D-glycerate. ATP + 3-Phospho-D-glycerate <=> ADP + 3-Phospho-D-glyceroyl phosphate (R01512, EC 2.7.2.3). Catalysed by phosphoglycerate kinase: MJ1HA_1880.

Pentose phosphate pathway, non-oxidative phase, fructose-6P => ribose-5P (module M00007, partly present):
1. D-Fructose 6-phosphate + D-Glyceraldehyde 3-phosphate <=> D-Erythrose 4-phosphate + D-Xylulose 5-phosphate (R01067, EC 2.2.1.1). Catalysed by transketolase: MJ1HA_2142, MJ1HA_2143.
2. D-Erythrose 4-phosphate + D-Fructose 6-phosphate <=> Sedoheptulose 7-phosphate + D-Glyceraldehyde 3-phosphate. Reaction R08575. No gene is listed for this step.
3. Sedoheptulose 7-phosphate + D-Glyceraldehyde 3-phosphate <=> D-Ribose 5-phosphate + D-Xylulose 5-phosphate (R01641, EC 2.2.1.1). Catalysed by transketolase: MJ1HA_2142, MJ1HA_2143.
4. D-Xylulose 5-phosphate <=> D-Ribulose 5-phosphate. Reaction R01529. No gene is listed for this step.
5. D-Ribulose 5-phosphate <=> D-Ribose 5-phosphate. Reaction R01056 (MJ1HA_2616), as in step 3 of module M00580.

Further reactions:
  (2S)-Ethylmalonyl-CoA <=> (2R)-Ethylmalonyl-CoA (R09979, EC 5.1.99.1). Catalysed by methylmalonyl-CoA/ethylmalonyl-CoA epimerase: MJ1HA_0749.
  D-Glyceraldehyde 3-phosphate <=> Glycerone phosphate (R01015, EC 5.3.1.1). Catalysed by triosephosphate isomerase (TIM): MJ1HA_1664.
  D-Glyceraldehyde 3-phosphate + Glycerone phosphate <=> D-Fructose 1,6-bisphosphate. D-Fructose 1,6-bisphosphate <=> Glycerone phosphate + D-Glyceraldehyde 3-phosphate (R01068, EC 4.1.2.13). Catalysed by fructose 1,6-bisphosphate aldolase/phosphatase: MJ1HA_2584; fructose-bisphosphate aldolase, class I: MJ1HA_0323.
  D-Fructose 1,6-bisphosphate <=> D-Fructose 6-phosphate. D-Fructose 1,6-bisphosphate + H2O <=> D-Fructose 6-phosphate + Orthophosphate (R00762, EC 3.1.3.11). Catalysed by fructose 1,6-bisphosphate aldolase/phosphatase: MJ1HA_2584.
  D-Erythrose 4-phosphate + Glycerone phosphate <=> Sedoheptulose 1,7-bisphosphate. Sedoheptulose 1,7-bisphosphate <=> Glycerone phosphate + D-Erythrose 4-phosphate (R01829, EC 4.1.2.13). Catalysed by fructose-bisphosphate aldolase, class I: MJ1HA_0323.
  D-Fructose 6-phosphate <=> alpha-D-Glucose 6-phosphate. alpha-D-Glucose 6-phosphate <=> D-Fructose 6-phosphate (R13199, EC 5.3.1.9). Catalysed by glucose/mannose-6-phosphate isomerase: MJ1HA_2118, MJ1HA_2349.
  alpha-D-Glucose 6-phosphate <=> beta-D-Glucose 6-phosphate (R02739, EC 5.3.1.9). Catalysed by glucose/mannose-6-phosphate isomerase: MJ1HA_2118, MJ1HA_2349.
  trans-Cinnamate <=> cis-3-(3-Carboxyethenyl)-3,5-cyclohexadiene-1,2-diol. trans-Cinnamate + Oxygen + NADH + H+ <=> cis-3-(3-Carboxyethenyl)-3,5-cyclohexadiene-1,2-diol + NAD+ (R06783, EC 1.14.12.19). Catalysed by 3-phenylpropionate/trans-cinnamate dioxygenase ferredoxin reductase component: MJ1HA_0589.
  Phenylacetic acid <=> Phenylacetyl-CoA. ATP + Phenylacetic acid + CoA <=> AMP + Diphosphate + Phenylacetyl-CoA (R02539, EC 6.2.1.30). Catalysed by phenylacetate-CoA ligase: MJ1HA_0482.
  5-Carboxy-2-pentenoyl-CoA <=> (3S)-3-Hydroxyadipyl-CoA. 5-Carboxy-2-pentenoyl-CoA + H2O <=> (3S)-3-Hydroxyadipyl-CoA (R06942, EC 4.2.1.17). Catalysed by enoyl-CoA hydratase: MJ1HA_0478.
  (3S)-3-Hydroxyadipyl-CoA <=> 3-Oxoadipyl-CoA. (3S)-3-Hydroxyadipyl-CoA + NAD+ <=> 3-Oxoadipyl-CoA + NADH + H+ (R06941, EC 1.1.1.157). Catalysed by 3-hydroxybutyryl-CoA dehydrogenase: MJ1HA_0483.
  cis-2,3-Dihydro-2,3-dihydroxybiphenyl <=> Biphenyl-2,3-diol. cis-2,3-Dihydro-2,3-dihydroxybiphenyl + NAD+ <=> Biphenyl-2,3-diol + NADH + H+ (R05239, EC 1.3.1.56). Catalysed by cis-2,3-dihydrobiphenyl-2,3-diol dehydrogenase: MJ1HA_1405.
